One subsystem of AGORA 1.03 Clostridium clostridioforme CM201, a genome-scale metabolic model of Clostridium clostridioforme CM201: 6 reactions and 9 genes.

- 3,4-Dihydroxymandelaldehyde + H+ + NADH <-> 3,4-Dihydroxyphenylethyleneglycol + NAD+ in the cytosol. 3, 4-Dihydroxyphenylethyleneglycol:NAD+ Oxidoreductase (EC 1.1.1.1), encoded by g.32465.CDS.4120 or g.32465.CDS.1037 or g.32465.CDS.1346 or g.32465.CDS.5707 or g.32465.CDS.1238.
- 2,4-Dihydroxyhept-2-enedioate -> pyruvate + Succinic semialdehyde in the cytosol. 2,4-dihydroxyhept-2-ene-1,7-dioic acid aldolase (EC 4.1.2, 4.1.2.52), encoded by g.32465.CDS.2550.
- NAD+ + Prephenate -> 3-(4-hydroxyphenyl)pyruvate + CO2 + NADH in the cytosol. prephenate dehydrogenase (EC 1.3.1.12), encoded by 999410.3.peg.2883.
- 2-Oxoglutarate + L-tyrosine <-> 3-(4-hydroxyphenyl)pyruvate + L-glutamate(1-) in the cytosol. Tyrosine Transaminase (EC 2.6.1.1, 2.6.1.5, 2.6.1.57), encoded by 999410.3.peg.4401.
- NADP+ + Prephenate -> 3-(4-hydroxyphenyl)pyruvate + CO2 + NADPH in the cytosol. PrephenateNADP+ oxidoreductase(decarboxylating) (EC 1.3.1.13), encoded by g.32465.CDS.2774.
- H2O + L-tyrosine -> Ammonium + Phenol + pyruvate in the cytosol. L tyrosine phenol lyase deaminating pyruvate forming (EC 4.1.99.19), encoded by unknown gene.

Genes: g.32465.CDS.4120, g.32465.CDS.1037, g.32465.CDS.1346, g.32465.CDS.5707, g.32465.CDS.1238, g.32465.CDS.2550, 999410.3.peg.2883, g.32465.CDS.2774, 999410.3.peg.4401

Subsystem: Tyrosine metabolism